Glycerophospholipid metabolism in Fusobacterium hwasookii ChDC F174
Subsystem of 1307442.5 (emmamglass/Bacterial_Pathogens_GENRE_Database), a genome-scale metabolic model of Fusobacterium hwasookii ChDC F174. It holds 15 reactions and 19 genes.
The model file names no subsystems; reactions are grouped by the subsystem or pathway that their identifiers have in BiGG, VMH, KEGG or MetaCyc, so a group may be only a fragment of its pathway.
Identifiers like fhw:RN87_09790 are KEGG genes, often of other species, which seem to stand in for this genome's matching genes.

1. Phsophatidyl-L-serine carboxy-lyase, EC 4.1.1.65
   ps_BS + H+ ⇌ Phosphatidylethanolamine + CO2  (cytosol)
   Genes: fhw:RN87_09790 or lkm:EFP84_03570 or lbl:LBL_1850 or lbi:LEPBI_I2554 or lst:LSS_02669

2. CTP:phosphatidate cytidyltransferase, EC 2.7.7.41
   1,2-diacyl-sn-glycerol 3-phosphate + CTP ⇌ PPi + CDP-diacylglycerol  (cytosol)
   Genes: fhw:RN87_10685 or fhw:RN87_10595

3. CDPdiacylglycerol:sn-glycerol-3-phosphate 3-phosphatidyltransferase, EC 2.7.8.5
   Glycerol-3-phosphate + CDP-diacylglycerol ⇌ CMP + Phosphatidylglycerophosphate + H+  (cytosol)
   Genes: fhw:RN87_10590 or fhw:RN87_01045

4. Phosphatidylglycerophosphate phosphohydrolase, EC 3.1.3.27
   H2O + Phosphatidylglycerophosphate ⇌ Phosphate + Phosphatidylglycerol  (cytosol)
   Genes: fhw:RN87_03495

5. cardiolipin synthase, EC 2.7.8.-
   2 Phosphatidylglycerol ⇌ Cardiolipin + Glycerol  (cytosol)
   Genes: fhw:RN87_06780

6. L-2-Lysophosphatidylethanolamine aldehydohydrolase, EC 3.1.1.5
   L-1-Lysophosphatidylethanolamine + H2O ⇌ Glycerophosphoethanolamine + Carboxylic acid + H+  (cytosol)
   Genes: aym:YM304_37040

7. 1-Acyl-sn-glycero-3-phosphoethanolamine aldehydohydrolase, EC 3.1.1.5
   L-2-Lysophosphatidylethanolamine + H2O ⇌ Carboxylic acid + H+ + Glycerophosphoethanolamine  (cytosol)
   Genes: aym:YM304_37040

8. 2-Lysophosphatidylcholine Acylhydrolase, EC 3.1.1.5
   2-Lysolecithin + H2O ⇌ Carboxylic acid + H+ + Glycerophosphocholine  (cytosol)
   Genes: aym:YM304_37040

9. 2-Acyl-sn-glycero-3-phosphocholine acylhydrolase, EC 3.1.1.5
   3-Lysolecithin + H2O ⇌ Glycerophosphocholine + H+ + Fatty acid  (cytosol)
   Genes: aym:YM304_37040

10. Sn-Glycero-3-Phosphocholine Glycerophosphohydrolase, EC 3.1.4.2, 3.1.4.46
   H2O + Glycerophosphocholine → Choline + H+ + Glycerol-3-phosphate  (cytosol)
   Genes: fhw:RN87_03705 or fhw:RN87_00485

11. 1.1.1.8-RXN, EC 1.1.1.94
   NAD + Glycerol-3-phosphate ⇌ NADH + H+ + Glycerone-phosphate  (cytosol)
   Genes: fhw:RN87_07760

12. Glycerol-3-Phosphate Dehydrogenase (Nad(P)+)-(Nadp), EC 1.1.1.94
   NADP + Glycerol-3-phosphate ⇌ NADPH + H+ + Glycerone-phosphate  (cytosol)
   Genes: fhw:RN87_07760

13. RXN-6841, EC 1.1.5.3, 1.1.99.5
   FAD + Glycerol-3-phosphate ⇌ Glycerone-phosphate + FADH2  (cytosol)
   Genes: fhw:RN87_11275

14. Glycerophosphodiester phosphodiesterase (Glycerophosphoethanolamine), EC 3.1.4.2, 3.1.4.46
   H2O + Glycerophosphoethanolamine → H+ + Glycerol-3-phosphate + Aminoethanol  (cytosol)
   Genes: fhw:RN87_03705 or fhw:RN87_00485

15. Ethanolamine Ammonia-Lyase (Acetaldehyde-Forming), EC 4.3.1.7
   Aminoethanol → Acetaldehyde + NH3  (cytosol)
   Genes: fhw:RN87_01565 or fhw:RN87_01575 or fhw:RN87_01570

Genes: fhw:RN87_10590, fhw:RN87_01045, fhw:RN87_01565, fhw:RN87_01575, fhw:RN87_01570, fhw:RN87_09790, lkm:EFP84_03570, lbl:LBL_1850, lbi:LEPBI_I2554, lst:LSS_02669, fhw:RN87_10685, fhw:RN87_10595, fhw:RN87_07760, fhw:RN87_06780, fhw:RN87_03495, aym:YM304_37040, fhw:RN87_03705, fhw:RN87_00485, fhw:RN87_11275